Lahtvee2016 - Automatically generated model for S. cerevisiae - temp38_3 (BioModels MODEL1511100030): genome-scale metabolic model of Saccharomyces cerevisiae

The model has 968 reactions, 1251 metabolites and 0 genes. Metabolites by compartment: cytosol 898, boundary 132, extracellular 131, mitochondria 90.

Subsystems (reactions, genes):
- Xchange reactions: 260, 0
- Transport, extracellular: 87, 0
- Salvage pathways: 57, 0
- Fatty acid biosynthesis: 48, 0
- Cytosolic fatty acid synthesis: 40, 0
- Transport, mitochondrial: 39, 0
- Phenylalanine, tyrosine, and tryptophan biosynthesis (aromatic amino acids): 32, 0
- Sterol biosynthesis: 30, 0
- Phospholipid biosynthesis: 23, 0
- Pyrimidine metabolism: 23, 0
- Purine metabolism: 21, 0
- Sphingoglycolipid metabolism: 20, 0
- Glycine, serine, and threonine metabolism: 18, 0
- Glycolysis / Gluconeogenesis: 16, 0
- Oxidative phosphorylation: 15, 0
- Nucleotide Salvage Pathway: 13, 0
- Arginine metabolism: 12, 0
- Glutamate metabolism (aminosugars metabolism): 12, 0
- Pantothenate and CoA metabolism: 12, 0
- Branched chain amino acid metabolism (valine, leucine, and isoleucine): 11, 0
- Glycerol metabolism (glycerolipid metabolism): 11, 0
- Citrate cycle (TCA cycle): 10, 0
- Pentose phosphate pathway: 10, 0
- For modelling purposes: 10, 0
- Cysteine metabolism: 9, 0
- Histidine metabolism: 9, 0
- Transport, Extracellular: 9, 0
- Lysine metabolism: 8, 0
- Pyruvate metabolism: 8, 0
- Proline biosynthesis: 7, 0
- Fructose and mannose metabolism: 5, 0
- Other: 5, 0
- Alanine and aspartate metabolism: 4, 0
- Anaplerotic reactions: 4, 0
- Methionine metabolism: 4, 0
- NAD biosynthesis: 4, 0
- One carbon pool by folate: 4, 0
- Phospholipid Biosynthesis: 4, 0
- Trehalose metabolism: 4, 0
- Complex Alcohol Metabolism: 3, 0
- Folate metabolism: 3, 0
- Riboflavin metabolism: 3, 0
- Thiamine (vitamin B1) metabolism: 3, 0
- Citric Acid Cycle: 2, 0
- Galactose metabolism: 2, 0
- Glutathione metabolism: 2, 0
- Glycogen metabolism: 2, 0
- Glycoprotein metabolism: 2, 0
- Histidine biosynthesis: 2, 0
- Metabolism of other sugars: 2, 0
- Nicotinic acid synthesis from TRP: 2, 0
- Phospholipid Metabolism: 2, 0
- Pyridoxine (vitamin B6) metabolism: 2, 0
- Starch and sucrose metabolism: 2, 0
- Transport, Mitochondrial: 2, 0
- Alternate Carbon Metabolism: 1, 0
- Aminosugars metabolism: 1, 0
- Arginine and Proline Metabolism: 1, 0
- Asparagine metabolism: 1, 0
- BI: 1, 0
- Glycerolipid Metabolism: 1, 0
- Glycine, serine and threonine metabolism: 1, 0
- Methionine Metabolism: 1, 0
- Mitochondrial type II fatty acid synthase: 1, 0
- Other Amino Acid Metabolism: 1, 0
- Purine and Pyrimidine Biosynthesis: 1, 0
- Tyrosine, Tryptophan, and Phenylalanine Metabolism: 1, 0
- Xylose Metabolism: 1, 0
- Pantothenate and CoA biosynthesis: 1, 0

Biomass reaction Biomass production, carbon limited: 0.003587 dAMP + 0.002432 dGMP + 0.051 AMP + 0.051 GMP + 0.003587 dTMP + 59.276 ATP + 0.028 L-tryptophan + 0.023371 alpha,alpha-trehalose + 0.32518 glycine + 0.35734 L-alanine + 0.04288 L-cysteine + 0.25371 L-serine + 0.17152 L-aspartate + 0.17152 L-asparagine + 0.19653 L-threonine + 0.268 L-glutamine + 0.25728 L-valine + 0.050027 L-methionine + 0.12864 L-proline + 0.268 L-glutamate + 0.17152 L-isoleucine + 0.25014 L-leucine + 0.23942 L-lysine + 0.13579 L-arginine + 0.075041 L-histidine + 0.11435 L-phenylalanine + 0.096481 L-tyrosine + 0.067 UMP + 0.002432 dCMP + 0.05 CMP + 0.02 sulfate + 1.1358 1,3-beta-D-glucan + 0.51852 glycogen + 0.82099 mannan + lipids => 59.276 ADP + 59.305 phosphate + biomass

Biomass reaction Model-specific reaction, used to group lipid formation for biomass production (carbon limited): 1.5e-05 zymosterol + 0.000125 ergosta-5,7,22,24(28)-tetraen-3beta-ol + 0.005603 ergosterol + 9.6e-05 episterol + 0.000114 fecosterol + 5.6e-05 4,4-dimethylzymosterol + 3.2e-05 lanosterol + 0.002884 phosphatidylcholines + 0.001531 1-phosphatidyl-1D-myo-inositols + 0.000812 ergosterol-ester + 0.000781 triglycerides + 0.000697 phosphatidylethanolamines + 0.000373 phosphatidylserine + 0.000206 acyl acids + 6.6e-05 inositol-mannose-P-inositol-P-D-ceramide + 0.000351 inositol-mannose-P-inositol-P-P-ceramide => lipids